Lactobacillus ultunensis DSM 16047 (Tjmoutinho/Lactobacillus): Fatty acid biosynthesis
Organism: Lactobacillus ultunensis DSM 16047
18 reactions and 4 genes.
The model file names no subsystems; reactions are grouped by the subsystem or pathway that their identifiers have in BiGG, VMH, KEGG or MetaCyc, so a group may be only a fragment of its pathway.

1. Dodecanoyl-[acyl-carrier protein]:malonyl-CoA C-acyltransferase(decarboxylating, oxoacyl- and enoyl-reducing), EC 1.3.1.9, 2.3.1.86
   NADH + 2 H+ + (2E)-Dodecenoyl-[acp] -> NAD + Dodecanoyl-ACP  (cytosol)
   Genes: 525365_._3_._peg_._1446

2. dodecanoyl-[acyl-carrier-protein]:malonyl-[acyl-carrier-protein] C-acyltransferase (decarboxylating), EC 2.3.1.179, 2.3.1.180, 2.3.1.41
   Dodecanoyl-ACP + Malonyl-acyl-carrierprotein- -> CO2 + 3-oxotetradecanoyl-acp + ACP  (cytosol)
   Genes: 525365_._3_._peg_._1452 and 525365_._3_._peg_._1456

3. [Acyl-carrier-protein] acetyltransferase
   CoA + H+ + hexadecanoyl-acp <-> Palmitoyl-CoA + ACP  (cytosol)
   Genes: 525365_._3_._peg_._1454

4. Malonyl-CoA:[acyl-carrier-protein] S-malonyltransferase, EC 2.3.1.39, 2.3.1.85, 2.3.1.86
   H+ + Malonyl-CoA + ACP <-> CoA + Malonyl-acyl-carrierprotein-  (cytosol)
   Genes: 525365_._3_._peg_._1454

5. butyryl-[acyl-carrier protein]:malonyl-[acyl-carrier-protein] C-acyltransferase (decarboxylating), EC 2.3.1.179, 2.3.1.180, 2.3.1.41
   Butyryl-ACP + Malonyl-acyl-carrierprotein- -> CO2 + 3-Oxohexanoyl-[acp] + ACP  (cytosol)
   Genes: 525365_._3_._peg_._1452 and 525365_._3_._peg_._1456

6. acetyl-CoA:[acyl-carrier-protein] S-acetyltransferase, EC 2.3.1.179, 2.3.1.180, 2.3.1.38
   Acetyl-CoA + ACP <-> CoA + Acetyl-ACP  (cytosol)
   Genes: 525365_._3_._peg_._1452 and 525365_._3_._peg_._1456

7. Acyl-[acyl-carrier-protein]:malonyl-[acyl-carrier-protein] C-acyltransferase (decarboxylating), EC 2.3.1.179, 2.3.1.180, 2.3.1.41
   Malonyl-acyl-carrierprotein- + Acetyl-ACP -> CO2 + Acetoacetyl-ACP + ACP  (cytosol)
   Genes: 525365_._3_._peg_._1452 and 525365_._3_._peg_._1456

8. hexanoyl-[acyl-carrier protein]:malonyl-[acyl-carrier-protein] C-acyltransferase (decarboxylating), EC 2.3.1.179, 2.3.1.180, 2.3.1.41
   H+ + Hexanoyl-ACP + Malonyl-acyl-carrierprotein- -> CO2 + 3-oxooctanoyl-acp + ACP  (cytosol)
   Genes: 525365_._3_._peg_._1452 and 525365_._3_._peg_._1456

9. Decanoyl-[acyl-carrier protein]:malonyl-[acyl-carrier-protein] C-acyltransferase (decarboxylating), EC 2.3.1.179, 2.3.1.180, 2.3.1.41
   Decanoyl-ACP + Malonyl-acyl-carrierprotein- -> CO2 + 3-oxododecanoyl-acp + ACP  (cytosol)
   Genes: 525365_._3_._peg_._1452 and 525365_._3_._peg_._1456

10. Tetradecanoyl-[acyl-carrier protein]:malonyl-[acyl-carrier-protein] C-acyltransferase (decarboxylating), EC 2.3.1.179, 2.3.1.180, 2.3.1.41
   Myristoyl-ACP + Malonyl-acyl-carrierprotein- -> CO2 + 3-oxohexadecanoyl-acp + ACP  (cytosol)
   Genes: 525365_._3_._peg_._1452 and 525365_._3_._peg_._1456

11. Octanoyl-[acyl-carrier protein]:malonyl-[acyl-carrier-protein] C-acyltransferase (decarboxylating), EC 2.3.1.179, 2.3.1.180, 2.3.1.41
   Octanoyl-ACP + Malonyl-acyl-carrierprotein- -> CO2 + 3-oxodecanoyl-acp + ACP  (cytosol)
   Genes: 525365_._3_._peg_._1452 and 525365_._3_._peg_._1456

12. Decanoyl-[acyl-carrier protein]:malonyl-CoA C-acyltransferase(decarboxylating, oxoacyl- and enoyl-reducing), EC 1.3.1.9, 2.3.1.86
   NADH + 2 H+ + (2E)-Decenoyl-[acp] -> NAD + Decanoyl-ACP  (cytosol)
   Genes: 525365_._3_._peg_._1446

13. Butyryl-[acyl-carrier protein]:malonyl-CoA C-acyltransferase(decarboxylating, oxoacyl- and enoyl-reducing), EC 1.3.1.9, 2.3.1.86
   NADH + 2 H+ + But-2-enoyl-[acyl-carrier protein] -> NAD + Butyryl-ACP  (cytosol)
   Genes: 525365_._3_._peg_._1446

14. rxn07579, EC 1.3.1.-, 1.3.1.9
   NADH + H+ + (2E)-Octadecenoyl-[acp] <-> NAD + Stearoyl-[acyl-carrier protein]  (cytosol)
   Genes: 525365_._3_._peg_._1446

15. Octanoyl-[acyl-carrier protein]:malonyl-CoA C-acyltransferase(decarboxylating, oxoacyl- and enoyl-reducing), EC 1.3.1.9, 2.3.1.86
   NADH + H+ + (2E)-Octenoyl-[acp] -> NAD + Octanoyl-ACP  (cytosol)
   Genes: 525365_._3_._peg_._1446

16. Hexadecanoyl-[acyl-carrier protein]:malonyl-CoA C-acyltransferase(decarboxylating, oxoacyl- and enoyl-reducing), EC 1.3.1.9, 2.3.1.86
   NADH + H+ + (2E)-Hexadecenoyl-[acp] -> NAD + hexadecanoyl-acp  (cytosol)
   Genes: 525365_._3_._peg_._1446

17. Tetradecanoyl-[acyl-carrier protein]:malonyl-CoA C-acyltransferase(decarboxylating, oxoacyl- and enoyl-reducing), EC 1.3.1.9, 2.3.1.86
   NADH + 2 H+ + (2E)-Tetradecenoyl-[acp] -> NAD + Myristoyl-ACP  (cytosol)
   Genes: 525365_._3_._peg_._1446

18. Hexanoyl-[acyl-carrier protein]:malonyl-CoA C-acyltransferase(decarboxylating, oxoacyl- and enoyl-reducing), EC 1.3.1.9, 2.3.1.86
   NADH + H+ + (2E)-Hexenoyl-[acp] -> NAD + Hexanoyl-ACP  (cytosol)
   Genes: 525365_._3_._peg_._1446

Genes: 525365_._3_._peg_._1452, 525365_._3_._peg_._1456, 525365_._3_._peg_._1446, 525365_._3_._peg_._1454